Purine catabolism in Enterococcus faecalis B2802
Subsystem of AGORA2 Enterococcus faecalis B2802, a genome-scale metabolic model of Enterococcus faecalis B2802, version 2.01. It holds 12 reactions and 12 genes.

1. 5aizc decarboxylase, EC 4.1.1.21
   5-amino-1-(5-phospho-D-ribosyl)imidazole-4-carboxylate + H+ -> 5-amino-1-(5-phospho-D-ribosyl)imidazole + CO2  (cytosol)
   Genes: ((SOM_RS11955 or SOM_RS14455) and SOM_RS11960) or (SOM_RS14455 or SOM_RS11955) or SOM_RS11960

2. Adenosine Deaminase, EC 3.5.4.4
   Adenosine + H2O + H+ -> Inosine + Ammonium  (cytosol)
   Genes: SOM_RS04690

3. Purine-Nucleoside Phosphorylase (Inosine), EC 2.4.2.1, 2.4.2.15
   Inosine + phosphate <-> Hypoxanthine + alpha-D-Ribose 1-phosphate  (cytosol)
   Genes: SOM_RS04755 or SOM_RS04750

4. Purine-Nucleoside Phosphorylase (Deoxyinosine), EC 2.4.2.1, 2.4.2.4
   Deoxyinosine + phosphate <-> 2-Deoxy-D-ribose 1-phosphate + Hypoxanthine  (cytosol)
   Genes: SOM_RS04750 or SOM_RS04755

5. Purine-Nucleoside Phosphorylase (Deoxyadenosine), EC 2.4.2.1
   2-deoxyadenosine + phosphate <-> 2-Deoxy-D-ribose 1-phosphate + Adenine  (cytosol)
   Genes: SOM_RS04755 or SOM_RS04750

6. Purine-Nucleoside Phosphorylase (Deoxyguanosine), EC 2.4.2.1, 2.4.2.4
   Deoxyguanosine + phosphate <-> 2-Deoxy-D-ribose 1-phosphate + Guanine  (cytosol)
   Genes: SOM_RS04750 or SOM_RS04755

7. Purine-Nucleoside Phosphorylase (Guanosine), EC 2.4.2.1, 2.4.2.15
   Guanosine + phosphate <-> Guanine + alpha-D-Ribose 1-phosphate  (cytosol)
   Genes: SOM_RS04750 or SOM_RS04755

8. adenosine hydrolase, EC 3.2.2.8
   Adenosine + H2O -> Adenine + D-ribose  (cytosol)
   Genes: SOM_RS12580

9. allantoinase, EC 3.5.2.5
   Allantoin + H2O -> allantoate + H+  (cytosol)
   Genes: SOM_RS17810

10. 5-Nucleotidase (IMP), EC 3.1.3.5, 3.1.3.99
   H2O + IMP -> Inosine + phosphate  (cytosol)
   Genes: SOM_RS04375

11. xanthine phosphoribosyltransferase, EC 2.4.2.22, 2.4.2.8
   5-Phospho-alpha-D-ribose 1-diphosphate + Xanthine -> Diphosphate + Xanthosine 5-phosphate  (cytosol)
   Genes: SOM_RS05110 or SOM_RS14470

12. Xanthine:NAD+ Oxidoreductase, EC 1.17.1.4
   H2O + NAD+ + Xanthine -> H+ + NADH + Urate  (cytosol)
   Genes: unknown gene and SOM_RS15270 and SOM_RS15270

Genes: SOM_RS11955, SOM_RS14455, SOM_RS11960, SOM_RS04690, SOM_RS12580, SOM_RS17810, SOM_RS04375, SOM_RS04755, SOM_RS04750, SOM_RS05110, SOM_RS14470, SOM_RS15270